Nucleotide Salvage Pathway in Schizosaccharomyces pombe 972h-
Subsystem of No description (dengxiao01/model_contorl), a genome-scale metabolic model of Schizosaccharomyces pombe 972h-. It holds 23 reactions and 32 genes.
The model file names no subsystems; reactions are grouped by the subsystem or pathway that their identifiers have in BiGG, VMH, KEGG or MetaCyc, so a group may be only a fragment of its pathway.

1. mnxr145269, EC 2.4.2.8
   IMP + diphosphate ⇌ 5-phospho-alpha-D-ribose 1-diphosphate + hypoxanthine  (generic compartment 1)
   Genes: hpt1;SPAC23C11.13c

2. mnxr188980, EC 2.4.2.10, 2.4.2.9
   5-phospho-alpha-D-ribose 1-diphosphate + uracil ⇌ UMP + diphosphate  (generic compartment 1)
   Genes: SPOM_SPAC1B3.01C or uck2 or urg2;SPAC1002.17c

3. mnxr188547, EC 3.6.1.19, 3.6.1.23, 3.6.1.8, 3.6.1.9
   UTP + H2O ⇌ UMP + diphosphate + H(+)  (generic compartment 1)
   Genes: ifs1

4. mnxr188974, EC 2.7.4.14, 2.7.4.22, 2.7.4.25, 2.7.4.4, 2.7.4.8
   UDP + ADP ⇌ UMP + ATP  (generic compartment 1)
   Genes: ura6

5. mnxr188986, EC 2.7.1.213, 2.7.1.48
   uridine + ATP ⇌ UMP + H(+) + ADP  (generic compartment 1)
   Genes: urk1;SPCC162.11c or yfh7

6. mnxr190607, EC 2.4.2.7, 2.4.2.8
   5-phospho-alpha-D-ribose 1-diphosphate + adenine ⇌ diphosphate + AMP  (generic compartment 1)
   Genes: apt1;SPAC23A1.03

7. mnxr152871, EC 3.5.4.2
   adenine + H(+) + H2O ⇌ NH4(+) + hypoxanthine  (generic compartment 1)
   Genes: aah1;dea2;SPBC1198.02

8. mnxr145141, EC 3.5.4.3
   xanthine + NH4(+) ⇌ H(+) + guanine + H2O  (generic compartment 1)
   Genes: gud1

9. mnxr155392, EC 3.5.4.1
   uracil + NH4(+) ⇌ H(+) + cytosine + H2O  (generic compartment 1)
   Genes: SPOM_SPCC965.14C

10. mnxr190856, EC 3.5.4.5
   uridine + NH4(+) ⇌ cytidine + H(+) + H2O  (generic compartment 1)
   Genes: pcd1;SPAC1556.04c

11. mnxr190860, EC 2.7.1.-, 2.7.1.213, 2.7.1.48, 2.7.1.74
   CMP + H(+) + ADP ⇌ cytidine + ATP  (generic compartment 1)
   Genes: urk1;SPCC162.11c or yfh7

12. mnxr97207, EC 3.5.4.14, 3.5.4.5
   H(+) + 2'-deoxycytidine + H2O ⇌ 2'-deoxyuridine + NH4(+)  (generic compartment 1)
   Genes: pcd1;SPAC1556.04c

13. mnxr188119, EC 2.7.4.8
   GMP + ATP ⇌ GDP + ADP  (generic compartment 1)
   Genes: guk1

14. mnxr188495, EC 3.1.3.2, 3.6.1.42, 3.6.1.5, 3.6.1.55, 3.6.1.6
   GMP + H(+) + phosphate ⇌ GDP + H2O  (generic compartment 1)
   Genes: gdp1;SPAC824.08

15. mnxr188527, EC 3.1.3.5, 3.1.3.99
   IMP + H2O ⇌ inosine + phosphate  (generic compartment 1)
   Genes: isn1;SPBC30D10.03c

16. mnxr188537, EC 2.3.1.193, 2.7.7.4, 3.1.3.2, 3.6.1.15, 3.6.1.3, 3.6.1.5, 3.6.4.13, 3.6.5.1, 3.6.5.2, 3.6.5.3, 3.6.5.4, 3.6.5.5, 3.6.5.6, 3.6.5.n1
   GDP + H(+) + phosphate ⇌ GTP + H2O  (generic compartment 1)
   Genes: dnm1;SPBC12C2.08 or fzo1;SPBC1706.03;SPBC839.01 or guf1;SPAC1B3.04c or tif213;SPBC17G9.09 or tif52 or ras1;SPAC17H9.09c or ria1;SPCC553.08c or sar1;SPBC31F10.06c

17. mnxr188916, EC 2.1.1.45
   (6R)-5,10-methylene-5,6,7,8-tetrahydrofolate + dUMP ⇌ dTMP + 7,8-dihydrofolate  (generic compartment 1)
   Genes: hal3

18. mnxr97804, EC 2.7.4.12, 2.7.4.13, 2.7.4.9
   dTDP + ADP ⇌ dTMP + ATP  (generic compartment 1)
   Genes: tmp1;tmp;SPCC70.07c

19. mnxr190585, EC 2.7.1.11, 2.7.1.20, 2.7.1.74
   adenosine + ATP ⇌ H(+) + ADP + AMP  (generic compartment 1)
   Genes: ado1;SPCC338.14

20. mnxr190684, EC 2.7.7.-
   P(1),P(4)-bis(5'-adenosyl) tetraphosphate + diphosphate ⇌ H(+) + 2 ATP  (generic compartment 1)
   Genes: grs1;SPAC3F10.03

21. mnxr95450, EC 2.7.4.10, 2.7.4.3, 2.7.4.4, 2.7.4.8
   ATP + AMP ⇌ 2 ADP  (generic compartment 1)
   Genes: adk1;SPAC4G9.03 or fap7

22. mnxr95859, EC 3.6.1.41, 3.6.1.55, 3.6.1.61
   2 H(+) + ATP + ADP ⇌ P(1),P(5)-bis(5'-adenosyl) pentaphosphate + H2O  (generic compartment 1)
   Genes: aps1;SPAC13G6.14;SPAC24B11.03

23. mnxr97822, EC 3.6.1.-, 3.6.1.19, 3.6.1.23, 3.6.1.8, 3.6.1.9
   diphosphate + H(+) + dUMP ⇌ dUTP + H2O  (generic compartment 1)
   Genes: dut1

Genes: gud1, hpt1;SPAC23C11.13c, aah1;dea2;SPBC1198.02, SPOM_SPCC965.14C, guk1, gdp1;SPAC824.08, isn1;SPBC30D10.03c, dnm1;SPBC12C2.08, fzo1;SPBC1706.03;SPBC839.01, guf1;SPAC1B3.04c, tif213;SPBC17G9.09, tif52, ras1;SPAC17H9.09c, ria1;SPCC553.08c, sar1;SPBC31F10.06c, ifs1, hal3, ura6, SPOM_SPAC1B3.01C, uck2, urg2;SPAC1002.17c, urk1;SPCC162.11c, yfh7, ado1;SPCC338.14, apt1;SPAC23A1.03, grs1;SPAC3F10.03, pcd1;SPAC1556.04c, adk1;SPAC4G9.03, fap7, aps1;SPAC13G6.14;SPAC24B11.03, tmp1;tmp;SPCC70.07c, dut1